Transport, Outer Membrane Porin in an organism or community that the file does not name
Subsystem of Rpom_0 (C-CoMP-STC/rpom-fba), a genome-scale metabolic model of an organism or community that the file does not name. It holds 36 reactions.
The model file names no subsystems; reactions are grouped by the subsystem or pathway that their identifiers have in BiGG, VMH, KEGG or MetaCyc, so a group may be only a fragment of its pathway.

- acetate [extracellular space] <=> acetate [periplasm]. Acetate transport via diffusion (extracellular to periplasm), no gene assigned.
- L-ascorbate [extracellular space] <=> L-ascorbate [periplasm]. L-ascorbate transport via diffusion (extracellular to periplasm), no gene assigned.
- Ca2+ [extracellular space] <=> Ca2+ [periplasm]. Calcium (Ca+2) transport via diffusion (extracellular to periplasm) (EC 3.6.3.8), no gene assigned.
- chloride [extracellular space] <=> chloride [periplasm]. Chloride (Cl-1) transport via diffusion (extracellular to periplasm), no gene assigned.
- CO2 [extracellular space] <=> CO2 [periplasm]. CO2 transport via diffusion (extracellular to periplasm), no gene assigned.
- Co2+ [extracellular space] <=> Co2+ [periplasm]. Cobalt (Co+2) transport via diffusion (extracellular to periplasm), no gene assigned.
- Cu2+ [extracellular space] <=> Cu2+ [periplasm]. Copper (Cu+2) transport via diffusion (extracellular to periplasm), no gene assigned.
- Fe2+ [extracellular space] <=> Fe2+ [periplasm]. Iron (II) transport via diffusion (extracellular to periplasm), no gene assigned.
- fe3 [extracellular space] <=> fe3 [periplasm]. Iron (III) transport via diffusion (extracellular to periplasm), no gene assigned.
- D-fructose [extracellular space] <=> D-fructose [periplasm]. D-fructose transport via diffusion (extracellular to periplasm), no gene assigned.
- D-glucopyranose 6-phosphate [extracellular space] <=> D-glucopyranose 6-phosphate [periplasm]. Glucose 6-phosphate transport via diffusion (extracellular to periplasm), no gene assigned.
- beta-D-galactopyranose [extracellular space] <=> beta-D-galactopyranose [periplasm]. D-galactose transport via diffusion (extracellular to periplasm), no gene assigned.
- D-glucosamine [extracellular space] <=> D-glucosamine [periplasm]. D-glucosamine transport via diffusion (extracellular to periplasm), no gene assigned.
- D-glucopyranose [extracellular space] <=> D-glucopyranose [periplasm]. Glucose transport via diffusion (extracellular to periplasm), no gene assigned.
- glycerol [extracellular space] <=> glycerol [periplasm]. Glycerol transport via diffusion (extracellular to periplasm), no gene assigned.
- H2O [extracellular space] <=> H2O [periplasm]. H2O transport via diffusion (extracellular to periplasm), no gene assigned.
- H+ [extracellular space] <=> H+ [periplasm]. Proton transport via diffusion (extracellular to periplasm), no gene assigned.
- K+ [extracellular space] <=> K+ [periplasm]. Potassium transport via diffusion (extracellular to periplasm), no gene assigned.
- (R)-lipoate [extracellular space] <=> (R)-lipoate [periplasm]. Lipoate transport via diffusion (extracellular to periplasm), no gene assigned.
- D-mannose [extracellular space] <=> D-mannose [periplasm]. D-mannose transport via diffusion (extracellular to periplasm), no gene assigned.
- Mg2+ [extracellular space] <=> Mg2+ [periplasm]. Magnesium (Mg+2) transport via diffusion (extracellular to periplasm), no gene assigned.
- Mn2+ [extracellular space] <=> Mn2+ [periplasm]. Manganese (Mn+2) transport via diffusion (extracellular to periplasm), no gene assigned.
- Molybdate [extracellular space] <=> Molybdate [periplasm]. Molybdate transport via diffusion (extracellular to periplasm), no gene assigned.
- Na+ [extracellular space] <=> Na+ [periplasm]. Sodium transport via diffusion (extracellular to periplasm), no gene assigned.
- ammonium [extracellular space] <=> ammonium [periplasm]. Ammonia transport via diffusion (extracellular to periplasm), no gene assigned.
- Ni2+ [extracellular space] <=> Ni2+ [periplasm]. Nickel transport via diffusion (extracellular to periplasm), no gene assigned.
- oxygen [extracellular space] <=> oxygen [periplasm]. Oxygen transport via diffusion (extracellular to periplasm), no gene assigned.
- phosphate [extracellular space] <=> phosphate [periplasm]. Phosphate transport via diffusion (extracellular to periplasm), no gene assigned.
- pyridoxine [extracellular space] <=> pyridoxine [periplasm]. Pyridoxine transport via diffusion (extracellular), no gene assigned.
- pyruvate [extracellular space] <=> pyruvate [periplasm]. Pyruvate transport via diffusion (extracellular to periplasm), no gene assigned.
- selenate [extracellular space] <=> selenate [periplasm]. Selenate transport via diffusion (extracellular to periplasm), no gene assigned.
- selenite [extracellular space] <=> selenite [periplasm]. Selenite transport via diffusion (extracellular to periplasm), no gene assigned.
- sulfate [extracellular space] <=> sulfate [periplasm]. Sulfate transport via diffusion (extracellular to periplasm), no gene assigned.
- thiamine [extracellular space] <=> thiamine [periplasm]. Thiamine transport via diffusion (extracellular to periplasm), no gene assigned.
- tungstate [extracellular space] <=> tungstate [periplasm]. Tungstate transport via diffusion (extracellular to periplasm), no gene assigned.
- Zn2+ [extracellular space] <=> Zn2+ [periplasm]. Zinc (Zn+2) transport via diffusion (extracellular to periplasm), no gene assigned.